Tyrosine metabolism in Staphylococcus epidermidis NIHLM008
Subsystem of AGORA2 Staphylococcus epidermidis NIHLM008, a genome-scale metabolic model of Staphylococcus epidermidis NIHLM008, version 2.01. It holds 7 reactions and 15 genes.

1. 3, 4-Dihydroxyphenylethyleneglycol:NAD+ Oxidoreductase, EC 1.1.1.1
   3,4-Dihydroxymandelaldehyde + proton + Nicotinamide adenine dinucleotide - reduced <-> 3,4-Dihydroxyphenylethyleneglycol + Nicotinamide adenine dinucleotide  (cytosol)
   Genes: WP_002502657.1 or HMPREF9977_RS06385 or WP_002502592.1 or WP_001829310.1 or HMPREF9977_RS05805 or HMPREF9977_RS02295

2. 2-oxo-hept-3-ene-1,7-dioate hydratase, EC 4.2.1.-
   2-Oxohept-3-ene-1,7-dioate + Water -> 2,4-Dihydroxyhept-2-enedioate  (cytosol)
   Genes: HMPREF9977_RS01725

3. prephenate dehydrogenase, EC 1.3.1.12
   Nicotinamide adenine dinucleotide + Prephenate -> 3-(4-hydroxyphenyl)pyruvate + Carbon dioxide + Nicotinamide adenine dinucleotide - reduced  (cytosol)
   Genes: 979217.3.454_15.peg

4. 4-Hydroxyphenylpyruvate:oxygen oxidoreductase (decarboxylating)
   2 3-(4-hydroxyphenyl)pyruvate + O2 -> 2 4-hydroxyphenylacetate + 2 Carbon dioxide  (cytosol)
   Genes: EQW00_RS02175 [WP_001832342.1]

5. Tyrosine Transaminase, EC 2.6.1.1, 2.6.1.5, 2.6.1.57, 2.6.1.9
   2-Oxoglutarate + L-tyrosine <-> 3-(4-hydroxyphenyl)pyruvate + L-glutamate  (cytosol)
   Genes: 979217.3.2267_21.peg

6. PrephenateNADP+ oxidoreductase(decarboxylating), EC 1.3.1.13
   Nicotinamide adenine dinucleotide phosphate + Prephenate -> 3-(4-hydroxyphenyl)pyruvate + Carbon dioxide + Nicotinamide adenine dinucleotide phosphate - reduced  (cytosol)
   Genes: EQW00_RS07430 [WP_001831297.1] or HMPREF9977_RS08965

7. ATP:[protein]-L-tyrosine O-phosphotransferase (receptor-type)
   ATP + proton + Protein tyrosine <-> Protein Tyrosine Phosphate + ADP  (cytosol)
   Genes: EQW00_RS07650 [WP_002456544.1] or agrC [WP_010959211.1] or WP_002502643.1

Genes: WP_002502657.1, HMPREF9977_RS06385, WP_002502592.1, WP_001829310.1, HMPREF9977_RS05805, HMPREF9977_RS02295, EQW00_RS02175, HMPREF9977_RS01725, 979217.3.454_15.peg, EQW00_RS07430, HMPREF9977_RS08965, EQW00_RS07650, agrC, WP_002502643.1, 979217.3.2267_21.peg